One subsystem of KBase model GCF_000590925.1, a genome-scale metabolic model of Roseicyclus elongatus DSM 19469: 3 reactions and 1 gene.
The model file names no subsystems; reactions are grouped by the subsystem or pathway that their identifiers have in BiGG, VMH, KEGG or MetaCyc, so a group may be only a fragment of its pathway.

- NADH + O2 + 2 H+ + 3-Methylsalicylate => H2O + NAD + CO2 + 3-Methylcatechol in the cytosol. salicylate,NADH:oxygen oxidoreductase (1-hydroxylating,decarboxylating) (EC 1.14.13.1), encoded by ROSELON_RS15625.
- NADH + O2 + 2 H+ + m-Cresotic acid => H2O + NAD + CO2 + 4-Methylcatechol in the cytosol. salicylate,NADH:oxygen oxidoreductase (1-hydroxylating,decarboxylating) (EC 1.14.13.1), encoded by ROSELON_RS15625.
- NADH + O2 + 2 H+ + 4-Hydroxymethylsalicylate => H2O + NAD + CO2 + 4-Hydroxymethylcatechol in the cytosol. salicylate,NADH:oxygen oxidoreductase (1-hydroxylating,decarboxylating) (EC 1.14.13.1), encoded by ROSELON_RS15625.

Subsystem: Naphthalene degradation